Nitrogen metabolism in Neisseria lactamica 020 06
Subsystem of EMBL GEMs Neisseria lactamica 020 06, a genome-scale metabolic model of Neisseria lactamica 020 06. It holds 3 reactions and 2 genes.
The model file names no subsystems; reactions are grouped by the subsystem or pathway that their identifiers have in BiGG, VMH, KEGG or MetaCyc, so a group may be only a fragment of its pathway.

1. GLYCL 2, EC 2.1.2.10
   CO2 + 5,10-Methylenetetrahydrofolate + NADH + Ammonium -> Glycine + NAD+ + 5,6,7,8-Tetrahydrofolate  (cytosol)
   Genes: WP_013449383.1

2. Nitric Oxide reductase (cytochrome b) periplasmic
   Menaquinol 8 [cytosol] + 2 Nitric oxide [periplasm] -> Menaquinone 8 [cytosol] + H2O [periplasm] + Nitrous oxide [periplasm]
   Genes: DV311_RS07375 [WP_013448633_1]

3. Nitrite Reductase (Menaquinole-8, periplasm)
   3 Menaquinol 8 [cytosol] + 2 H+ [periplasm] + Nitrite [periplasm] -> 3 Menaquinone 8 [cytosol] + 2 H2O [periplasm] + Ammonium [periplasm]